iY75_1357 (pascalaldo/bigg_models_data): Murein Biosynthesis
Organism: an organism or community that the file does not name
15 reactions and 10 genes.

1. murein polymerizing transglycosylase (MPTG)
   2 Undecaprenyl-diphospho-N-acetylmuramoyl-(N-acetylglucosamine)-L-ala-D-glu-meso-2,6-diaminopimeloyl-D-ala-D-ala [cytosol] => 2 Undecaprenyl diphosphate [cytosol] + two linked disacharide pentapeptide murein units (uncrosslinked, middle of chain) [periplasm] + 2 H+ [cytosol]
   Genes: (Y75_p3780 and Y75_p1039) or (Y75_p0146 and Y75_p1039) or (Y75_p1039 and Y75_p2472)

2. murein crosslinking transpeptidase 1A:(A2pm->D-ala) (periplasm) (MCTP1App)
   two linked disacharide pentapeptide murein units (uncrosslinked, middle of chain) => D-Alanine + two disacharide linked murein units, pentapeptide crosslinked tetrapeptide (A2pm->D-ala) (middle of chain)  (periplasm)
   Genes: Y75_p0083 or Y75_p0625 or Y75_p0146 or Y75_p3780

3. murein D,D-carboxypeptidase (murein5px4p) (periplasm) (MDDCP1pp), EC 3.4.16.4
   two disacharide linked murein units, pentapeptide crosslinked tetrapeptide (A2pm->D-ala) (middle of chain) + H2O => two disacharide linked murein units, tetrapeptide corsslinked tetrapeptide (A2pm->D-ala) (middle of chain) + D-Alanine  (periplasm)
   Genes: Y75_p0622 or Y75_p3102 or Y75_p0812 or Y75_p1972

4. murein L,D-carboxypeptidase (murein5px4p) (periplasm) (MLDCP1App), EC 3.4.17.13
   two disacharide linked murein units, pentapeptide crosslinked tetrapeptide (A2pm->D-ala) (middle of chain) + H2O => two disacharide linked murein units, tripeptide crosslinked tetrapeptide (A2pm->D-ala) (middle of chain) + D-Alanyl-D-alanine  (periplasm)

5. murein crosslinking transpeptidase 1B:(A2pm->A2pm) (periplasm) (MCTP1Bpp)
   two linked disacharide pentapeptide murein units (uncrosslinked, middle of chain) => two disacharide linked murein units, pentapeptide corsslinked tripeptide (A2pm->A2pm) (middle of chain) + D-Alanyl-D-alanine  (periplasm)
   Genes: Y75_p0146 or Y75_p3780

6. murein L,D-carboxypeptidase (murein5px3p) (periplasm) (MLDCP3App), EC 3.4.17.13
   two disacharide linked murein units, pentapeptide corsslinked tripeptide (A2pm->A2pm) (middle of chain) + H2O => two disacharide linked murein units, tripeptide crosslinked tripeptide (A2pm->A2pm) (middle of chain) + D-Alanyl-D-alanine  (periplasm)

7. murein D,D-carboxypeptidase (murein5p5p) (periplasm) (MDDCP3pp), EC 3.4.16.4
   two linked disacharide pentapeptide murein units (uncrosslinked, middle of chain) + H2O => D-Alanine + two linked disacharide pentapeptide and tetrapeptide murein units (uncrosslinked, middle of chain)  (periplasm)
   Genes: Y75_p0622 or Y75_p3102 or Y75_p0812 or Y75_p1972

8. murein D,D-carboxypeptidase (murein5p4p) (periplasm) (MDDCP4pp), EC 3.4.16.4
   H2O + two linked disacharide pentapeptide and tetrapeptide murein units (uncrosslinked, middle of chain) => D-Alanine + two linked disacharide tetrapeptide murein units (uncrosslinked, middle of chain)  (periplasm)
   Genes: Y75_p0622 or Y75_p3102 or Y75_p0812 or Y75_p1972

9. murein L,D-carboxypeptidase (murein4p4p) (periplasm) (MLDCP1Bpp), EC 3.4.17.13
   two linked disacharide tetrapeptide murein units (uncrosslinked, middle of chain) + H2O => D-Alanine + two linked disacharide tetrapeptide and tripeptide murein units (uncrosslinked, middle of chain)  (periplasm)

10. murein L,D-carboxypeptidase (murein4p3p) (periplasm) (MLDCP2Bpp), EC 3.4.17.13
   two linked disacharide tetrapeptide and tripeptide murein units (uncrosslinked, middle of chain) + H2O => D-Alanine + two linked disacharide tripeptide murein units (uncrosslinked, middle of chain)  (periplasm)

11. murein L,D-carboxypeptidase (murein5p5p) (periplasm) (MLDCP2App), EC 3.4.17.13
   two linked disacharide pentapeptide murein units (uncrosslinked, middle of chain) + H2O => two linked disacharide pentapeptide and tripeptide murein units (uncrosslinked, middle of chain) + D-Alanyl-D-alanine  (periplasm)

12. murein D,D-carboxypeptidase (murein5p3p) (periplasm) (MDDCP5pp), EC 3.4.16.4
   two linked disacharide pentapeptide and tripeptide murein units (uncrosslinked, middle of chain) + H2O => D-Alanine + two linked disacharide tetrapeptide and tripeptide murein units (uncrosslinked, middle of chain)  (periplasm)
   Genes: Y75_p0622 or Y75_p3102 or Y75_p0812 or Y75_p1972

13. murein polymerizing transglycosylase 2 (three linked units) (MPTG2)
   Undecaprenyl-diphospho-N-acetylmuramoyl-(N-acetylglucosamine)-L-ala-D-glu-meso-2,6-diaminopimeloyl-D-ala-D-ala [cytosol] + two linked disacharide pentapeptide murein units (uncrosslinked, middle of chain) [periplasm] => three linked disacharide pentapeptide murein units (uncrosslinked, middle of chain) [periplasm] + Undecaprenyl diphosphate [cytosol] + H+ [cytosol]
   Genes: (Y75_p3780 and Y75_p1039) or (Y75_p0146 and Y75_p1039) or (Y75_p1039 and Y75_p2472)

14. murein crosslinking transpeptidase 1A:(A2pm->D-ala) (periplasm) (MCTP2App)
   three linked disacharide pentapeptide murein units (uncrosslinked, middle of chain) => 2 D-Alanine + three disacharide linked murein units (pentapeptide crosslinked tetrapeptide (A2pm->D-ala) tetrapeptide corsslinked tetrapeptide (A2pm->D-ala)) (middle of chain)  (periplasm)
   Genes: Y75_p0083 or Y75_p0625 or Y75_p3780 or Y75_p0146

15. murein D,D-carboxypeptidase (murein5px4px4p) (periplasm) (MDDCP2pp), EC 3.4.16.4
   H2O + three disacharide linked murein units (pentapeptide crosslinked tetrapeptide (A2pm->D-ala) tetrapeptide corsslinked tetrapeptide (A2pm->D-ala)) (middle of chain) => D-Alanine + three disacharide linked murein units (tetrapeptide crosslinked tetrapeptide (A2pm->D-ala) & tetrapeptide corsslinked tetrapeptide (A2pm->D-ala)) (middle of chain)  (periplasm)
   Genes: Y75_p0622 or Y75_p3102 or Y75_p0812 or Y75_p1972

Genes: Y75_p0083, Y75_p0625, Y75_p0146, Y75_p3780, Y75_p0622, Y75_p3102, Y75_p0812, Y75_p1972, Y75_p1039, Y75_p2472